# Carbon metabolism - Maribacter sp. MJ134
KEGG pathway mare01200
Organism: Maribacter sp. MJ134 (Prokaryotes > Bacteria > Bacteroidota > Maribacter)
Projected from a reference pathway through KEGG orthologs, so not all of it need apply to this organism.
Only part of this genome's gene assignments is listed here.
Class: Pathway map

Carbon metabolism is the most basic aspect of life. This map presents an overall view of central carbon metabolism, where the number of carbons is shown for each compound denoted by a circle, excluding a cofactor (CoA, CoM, THF, or THMPT) that is replaced by an asterisk. The map contains carbon utilization pathways of glycolysis (map00010), pentose phosphate pathway (map00030), and citrate cycle (map00020), and six known carbon fixation pathways (map00710 and map00720) as well as some pathways of methane metabolism (map00680). The six carbon fixation pathways are: (1) reductive pentose phosphate cycle (Calvin cycle) in plants and cyanobacteria that perform oxygenic photosynthesis, (2) reductive citrate cycle in photosynthetic green sulfur bacteria and some chemolithoautotrophs, (3) 3-hydroxypropionate bi-cycle in photosynthetic green nonsulfur bacteria, two variants of 4-hydroxybutyrate pathways in Crenarchaeota called (4) hydroxypropionate-hydroxybutyrate cycle and (5) dicarboxylate-hydroxybutyrate cycle, and (6) reductive acetyl-CoA pathway in methanogenic bacteria.

Pentose phosphate pathway (Pentose phosphate cycle) (module M00004, complete in this genome):
1. beta-D-Glucose 6-phosphate => D-Glucono-1,5-lactone 6-phosphate. beta-D-Glucose 6-phosphate + NADP+ <=> D-Glucono-1,5-lactone 6-phosphate + NADPH + H+ (R02736, EC 1.1.1.363, 1.1.1.49). Catalysed by glucose-6-phosphate 1-dehydrogenase: zwf (EJ994_03410). Alternatively: beta-D-Glucose 6-phosphate + NAD+ <=> D-Glucono-1,5-lactone 6-phosphate + NADH + H+ (R10907, EC 1.1.1.363). Catalysed by glucose-6-phosphate 1-dehydrogenase: zwf.
2. D-Glucono-1,5-lactone 6-phosphate => 6-Phospho-D-gluconate. D-Glucono-1,5-lactone 6-phosphate + H2O <=> 6-Phospho-D-gluconate (R02035, EC 3.1.1.31). Catalysed by 6-phosphogluconolactonase: pgl (EJ994_03415); 6-phosphogluconolactonase: EJ994_10395, EJ994_12395.
3. 6-Phospho-D-gluconate => D-Ribulose 5-phosphate. 6-Phospho-D-gluconate + NADP+ <=> D-Ribulose 5-phosphate + CO2 + NADPH + H+ (R01528, EC 1.1.1.44). Catalysed by 6-phosphogluconate dehydrogenase: gndA (EJ994_03405). Alternatively: 6-Phospho-D-gluconate + NAD+ <=> D-Ribulose 5-phosphate + CO2 + NADH + H+ (R10221, EC 1.1.1.343). Catalysed by 6-phosphogluconate dehydrogenase: gndA.
4. D-Ribulose 5-phosphate <=> D-Xylulose 5-phosphate (R01529, EC 5.1.3.1). Catalysed by ribulose-phosphate 3-epimerase: EJ994_00870.
5. From the product of step 3: D-Ribulose 5-phosphate <=> D-Ribose 5-phosphate. D-Ribose 5-phosphate <=> D-Ribulose 5-phosphate (R01056, EC 5.3.1.6). Catalysed by ribose 5-phosphate isomerase B: EJ994_13270.
6. D-Ribose 5-phosphate + D-Xylulose 5-phosphate <=> Sedoheptulose 7-phosphate + D-Glyceraldehyde 3-phosphate. Sedoheptulose 7-phosphate + D-Glyceraldehyde 3-phosphate <=> D-Ribose 5-phosphate + D-Xylulose 5-phosphate (R01641, EC 2.2.1.1). Catalysed by transketolase: EJ994_02630.
7. Sedoheptulose 7-phosphate + D-Glyceraldehyde 3-phosphate <=> D-Erythrose 4-phosphate + D-Fructose 6-phosphate (R08575, EC 2.2.1.2). Catalysed by transaldolase: fsa (EJ994_02635).
8. D-Erythrose 4-phosphate + D-Xylulose 5-phosphate <=> D-Fructose 6-phosphate + D-Glyceraldehyde 3-phosphate. D-Fructose 6-phosphate + D-Glyceraldehyde 3-phosphate <=> D-Erythrose 4-phosphate + D-Xylulose 5-phosphate (R01067, EC 2.2.1.1). Catalysed by transketolase: EJ994_02630.
9. D-Fructose 6-phosphate <=> alpha-D-Glucose 6-phosphate. alpha-D-Glucose 6-phosphate <=> D-Fructose 6-phosphate (R13199, EC 5.3.1.9). Catalysed by glucose-6-phosphate isomerase: EJ994_14905.
10. alpha-D-Glucose 6-phosphate <=> beta-D-Glucose 6-phosphate (R02739, EC 5.3.1.9). Catalysed by glucose-6-phosphate isomerase: EJ994_14905.

Glycolysis (Embden-Meyerhof pathway), glucose => pyruvate (module M00001, complete in this genome):
1. alpha-D-Glucose => alpha-D-Glucose 6-phosphate. Polyphosphate + alpha-D-Glucose <=> Polyphosphate + alpha-D-Glucose 6-phosphate (R02189, EC 2.7.1.63). Catalysed by polyphosphate glucokinase: EJ994_08800.
2. alpha-D-Glucose 6-phosphate <=> D-Fructose 6-phosphate. Reaction R13199 (EJ994_14905), as in step 9 of module M00004.
3. D-Fructose 6-phosphate => D-Fructose 1,6-bisphosphate. ATP + D-Fructose 6-phosphate <=> ADP + D-Fructose 1,6-bisphosphate (R00756, EC 2.7.1.11). Catalysed by 6-phosphofructokinase 1: pfkA (EJ994_06705).
4. D-Fructose 1,6-bisphosphate <=> Glycerone phosphate + D-Glyceraldehyde 3-phosphate (R01068, EC 4.1.2.13). Catalysed by fructose-bisphosphate aldolase, class II: EJ994_00920.
5. Glycerone phosphate <=> D-Glyceraldehyde 3-phosphate. D-Glyceraldehyde 3-phosphate <=> Glycerone phosphate (R01015, EC 5.3.1.1). Catalysed by triosephosphate isomerase (TIM): EJ994_08535.
6. D-Glyceraldehyde 3-phosphate <=> 3-Phospho-D-glyceroyl phosphate. D-Glyceraldehyde 3-phosphate + Orthophosphate + NAD+ <=> 3-Phospho-D-glyceroyl phosphate + NADH + H+ (R01061, EC 1.2.1.12). Catalysed by glyceraldehyde 3-phosphate dehydrogenase (phosphorylating): gap (EJ994_01270), EJ994_03690, gap (EJ994_06700).
7. 3-Phospho-D-glyceroyl phosphate <=> 3-Phospho-D-glycerate. ATP + 3-Phospho-D-glycerate <=> ADP + 3-Phospho-D-glyceroyl phosphate (R01512, EC 2.7.2.3). Catalysed by phosphoglycerate kinase: EJ994_13160.
8. 3-Phospho-D-glycerate <=> 2-Phospho-D-glycerate. 2-Phospho-D-glycerate <=> 3-Phospho-D-glycerate (R01518, EC 5.4.2.12). Catalysed by 2,3-bisphosphoglycerate-independent phosphoglycerate mutase: EJ994_01060.
9. 2-Phospho-D-glycerate <=> Phosphoenolpyruvate. 2-Phospho-D-glycerate <=> Phosphoenolpyruvate + H2O (R00658, EC 4.2.1.11). Catalysed by enolase 1/2/3: EJ994_09100.
10. Phosphoenolpyruvate => Pyruvate. ATP + Pyruvate <=> ADP + Phosphoenolpyruvate (R00200, EC 2.7.1.40). Catalysed by pyruvate kinase: pyk (EJ994_14385).

Citrate cycle, second carbon oxidation, 2-oxoglutarate => oxaloacetate (module M00011, complete in this genome):
1. 2-Oxoglutarate + Enzyme N6-(lipoyl)lysine => [Dihydrolipoyllysine-residue succinyltransferase] S-succinyldihydrolipoyllysine. 2-Oxoglutarate + Thiamin diphosphate <=> 3-Carboxy-1-hydroxypropyl-ThPP + CO2 (R00621, EC 1.2.4.2). Catalysed by 2-oxoglutarate dehydrogenase E1 component: EJ994_10105. Then: 3-Carboxy-1-hydroxypropyl-ThPP + Enzyme N6-(lipoyl)lysine <=> [Dihydrolipoyllysine-residue succinyltransferase] S-succinyldihydrolipoyllysine + Thiamin diphosphate (R03316, EC 1.2.4.2). Catalysed by 2-oxoglutarate dehydrogenase E1 component: EJ994_10105. Alternatively: 2-Oxoglutarate + Enzyme N6-(lipoyl)lysine <=> [Dihydrolipoyllysine-residue succinyltransferase] S-succinyldihydrolipoyllysine + CO2 (R01700, EC 1.2.4.2). Catalysed by 2-oxoglutarate dehydrogenase E1 component: EJ994_10105.
2. [Dihydrolipoyllysine-residue succinyltransferase] S-succinyldihydrolipoyllysine => Succinyl-CoA + Enzyme N6-(dihydrolipoyl)lysine. Succinyl-CoA + Enzyme N6-(dihydrolipoyl)lysine <=> CoA + [Dihydrolipoyllysine-residue succinyltransferase] S-succinyldihydrolipoyllysine (R02570, EC 2.3.1.61). Catalysed by 2-oxoglutarate dehydrogenase E2 component (dihydrolipoamide succinyltransferase): EJ994_01850, odhB (EJ994_10100).
3. Enzyme N6-(dihydrolipoyl)lysine => Enzyme N6-(lipoyl)lysine. Enzyme N6-(dihydrolipoyl)lysine + NAD+ <=> Enzyme N6-(lipoyl)lysine + NADH + H+ (R07618, EC 1.8.1.4). Catalysed by dihydrolipoyl dehydrogenase: lpdA (EJ994_02190), lpdA (EJ994_05985).
4. Succinyl-CoA <=> Succinate. ATP + Succinate + CoA <=> ADP + Orthophosphate + Succinyl-CoA (R00405, EC 6.2.1.5). Catalysed by succinyl-CoA synthetase alpha subunit: sucD (EJ994_05025); succinyl-CoA synthetase beta subunit: EJ994_08035.
5. Succinate <=> Fumarate. Quinone + Succinate <=> Hydroquinone + Fumarate (R02164, EC 1.3.5.1). Catalysed by succinate dehydrogenase flavoprotein subunit: EJ994_12695; succinate dehydrogenase iron-sulfur subunit: EJ994_12700.
6. Fumarate <=> (S)-Malate. (S)-Malate <=> Fumarate + H2O (R01082, EC 4.2.1.2). Catalysed by fumarate hydratase, class II: fumC (EJ994_06235).
7. (S)-Malate <=> Oxaloacetate. (S)-Malate + NAD+ <=> Oxaloacetate + NADH + H+ (R00342, EC 1.1.1.37). Catalysed by malate dehydrogenase: EJ994_08685.

Glycine cleavage system (module M00621, complete in this genome):
1. Glycine + Lipoylprotein <=> [Protein]-S8-aminomethyldihydrolipoyllysine + CO2 (R03425, EC 1.4.4.2). Catalysed by glycine cleavage system P protein (glycine dehydrogenase): gcvP (EJ994_09490).
2. [Protein]-S8-aminomethyldihydrolipoyllysine + Tetrahydrofolate <=> Dihydrolipoylprotein + 5,10-Methylenetetrahydrofolate + Ammonia (R04125, EC 2.1.2.10). Catalysed by glycine cleavage system T protein (aminomethyltransferase): gcvT (EJ994_02465).
3. Dihydrolipoylprotein => Lipoylprotein. Dihydrolipoylprotein + NAD+ <=> Lipoylprotein + NADH + H+ (R03815, EC 1.8.1.4). Catalysed by dihydrolipoyl dehydrogenase: lpdA.
4. From the substrate of step 2: Glycine + Tetrahydrofolate => Ammonia + 5,10-Methylenetetrahydrofolate. Glycine + Tetrahydrofolate + NAD+ <=> 5,10-Methylenetetrahydrofolate + Ammonia + CO2 + NADH + H+ (R01221, EC 1.4.1.27). Catalysed by glycine cleavage system P protein (glycine dehydrogenase): gcvP; dihydrolipoyl dehydrogenase: lpdA; glycine cleavage system T protein (aminomethyltransferase): gcvT; glycine cleavage system H protein: gcvH (EJ994_09825).

Citrate cycle, first carbon oxidation, oxaloacetate => 2-oxoglutarate (module M00010, complete in this genome):
1. Oxaloacetate + Acetyl-CoA <=> Citrate. Citrate + CoA <=> Acetyl-CoA + H2O + Oxaloacetate (R00351, EC 2.3.3.1). Catalysed by citrate synthase: EJ994_09090.
2. Citrate => Isocitrate. Citrate <=> cis-Aconitate + H2O (R01325, EC 4.2.1.3). Catalysed by aconitate hydratase: EJ994_07535. Then: Isocitrate <=> cis-Aconitate + H2O (R01900, EC 4.2.1.3). Catalysed by aconitate hydratase: EJ994_07535. Alternatively: Citrate <=> Isocitrate (R01324, EC 4.2.1.3). Catalysed by aconitate hydratase: EJ994_07535.
3. Isocitrate => 2-Oxoglutarate. Isocitrate + NADP+ <=> Oxalosuccinate + NADPH + H+ (R01899, EC 1.1.1.42). Catalysed by isocitrate dehydrogenase: EJ994_02370, EJ994_03665. Then: Oxalosuccinate <=> 2-Oxoglutarate + CO2 (R00268, EC 1.1.1.42). Catalysed by isocitrate dehydrogenase: EJ994_02370, EJ994_03665. Alternatively: Isocitrate + NADP+ <=> 2-Oxoglutarate + CO2 + NADPH + H+ (R00267, EC 1.1.1.42). Catalysed by isocitrate dehydrogenase: EJ994_02370, EJ994_03665.

Propanoyl-CoA metabolism, propanoyl-CoA => succinyl-CoA (module M00741, complete in this genome):
1. Propanoyl-CoA => (S)-Methylmalonyl-CoA. ATP + Propanoyl-CoA + HCO3- <=> ADP + Orthophosphate + (S)-Methylmalonyl-CoA (R01859, EC 6.4.1.3). Catalysed by propionyl-CoA carboxylase alpha subunit: accC (EJ994_11960); propionyl-CoA carboxylase beta subunit: EJ994_11955.
2. (S)-Methylmalonyl-CoA => (R)-Methylmalonyl-CoA. (R)-Methylmalonyl-CoA <=> (S)-Methylmalonyl-CoA (R02765, EC 5.1.99.1). Catalysed by methylmalonyl-CoA/ethylmalonyl-CoA epimerase: mce (EJ994_13530).
3. (R)-Methylmalonyl-CoA <=> Succinyl-CoA (R00833, EC 5.4.99.2). Catalysed by methylmalonyl-CoA mutase: EJ994_11940, EJ994_11945.

Phosphate acetyltransferase-acetate kinase pathway, acetyl-CoA => acetate (module M00579, complete in this genome):
1. Acetyl-CoA <=> Acetyl phosphate. Acetyl-CoA + Orthophosphate <=> CoA + Acetyl phosphate (R00230, EC 2.3.1.8). Catalysed by phosphate acetyltransferase: EJ994_10865.
2. Acetyl phosphate <=> Acetate. ATP + Acetate <=> ADP + Acetyl phosphate (R00315, EC 2.7.2.1). Catalysed by acetate kinase: EJ994_10860.

Reductive pentose phosphate cycle (Calvin cycle) (module M00165, partly present):
1. CO2 + D-Ribulose 1,5-bisphosphate => 3-Phospho-D-glycerate. Reaction R00024.
2. 3-Phospho-D-glycerate <=> 3-Phospho-D-glyceroyl phosphate. Reaction R01512 (EJ994_13160), as in step 7 of module M00001.
3. 3-Phospho-D-glyceroyl phosphate <=> D-Glyceraldehyde 3-phosphate. Reaction R01061 (gap, EJ994_03690), as in step 6 of module M00001.
4. D-Glyceraldehyde 3-phosphate <=> Glycerone phosphate. Reaction R01015 (EJ994_08535), as in step 5 of module M00001.
5. D-Glyceraldehyde 3-phosphate + Glycerone phosphate <=> D-Fructose 1,6-bisphosphate. Reaction R01068 (EJ994_00920), as in step 4 of module M00001.
6. D-Fructose 1,6-bisphosphate => D-Fructose 6-phosphate. D-Fructose 1,6-bisphosphate + H2O <=> D-Fructose 6-phosphate + Orthophosphate (R00762, EC 3.1.3.11). Catalysed by fructose-1,6-bisphosphatase I: EJ994_11445.
7. D-Fructose 6-phosphate + D-Glyceraldehyde 3-phosphate <=> D-Erythrose 4-phosphate + D-Xylulose 5-phosphate. Reaction R01067 (EJ994_02630), as in step 8 of module M00004.
8. D-Erythrose 4-phosphate + Glycerone phosphate => Sedoheptulose 1,7-bisphosphate. Sedoheptulose 1,7-bisphosphate <=> Glycerone phosphate + D-Erythrose 4-phosphate (R01829, EC 4.1.2.13). Catalysed by fructose-bisphosphate aldolase, class II: EJ994_00920.
9. From the product of step 7: D-Erythrose 4-phosphate + D-Fructose 6-phosphate <=> Sedoheptulose 7-phosphate + D-Glyceraldehyde 3-phosphate. Reaction R08575 (fsa), as in step 7 of module M00004.
10. From the product of step 8: Sedoheptulose 1,7-bisphosphate => Sedoheptulose 7-phosphate. Reaction R01845.
11. Sedoheptulose 7-phosphate + D-Glyceraldehyde 3-phosphate <=> D-Ribose 5-phosphate + D-Xylulose 5-phosphate. Reaction R01641 (EJ994_02630), as in step 6 of module M00004.
12. D-Ribose 5-phosphate <=> D-Ribulose 5-phosphate. Reaction R01056 (EJ994_13270), as in step 5 of module M00004.
13. From the product of step 11: D-Xylulose 5-phosphate <=> D-Ribulose 5-phosphate. Reaction R01529 (EJ994_00870), as in step 4 of module M00004.
14. D-Ribulose 5-phosphate => D-Ribulose 1,5-bisphosphate. Reaction R01523.

Semi-phosphorylative Entner-Doudoroff pathway, gluconate => glycerate-3P (module M00308, partly present):
1. D-Gluconic acid => 2-Dehydro-3-deoxy-D-gluconate. Reaction R01538.
2. 2-Dehydro-3-deoxy-D-gluconate => 2-Dehydro-3-deoxy-6-phospho-D-gluconate. ATP + 2-Dehydro-3-deoxy-D-gluconate <=> ADP + 2-Dehydro-3-deoxy-6-phospho-D-gluconate (R01541, EC 2.7.1.45). Catalysed by 2-dehydro-3-deoxygluconokinase: EJ994_10495, EJ994_16685.
3. 2-Dehydro-3-deoxy-6-phospho-D-gluconate <=> D-Glyceraldehyde 3-phosphate + Pyruvate (R05605, EC 4.1.2.14). Catalysed by 2-dehydro-3-deoxyphosphogluconate aldolase / (4S)-4-hydroxy-2-oxoglutarate aldolase: EJ994_10490, EJ994_16680.
4. D-Glyceraldehyde 3-phosphate <=> 3-Phospho-D-glyceroyl phosphate. Reaction R01061 (gap, EJ994_03690), as in step 6 of module M00001.
5. 3-Phospho-D-glyceroyl phosphate <=> 3-Phospho-D-glycerate. Reaction R01512 (EJ994_13160), as in step 7 of module M00001.

Serine biosynthesis, glycerate-3P => serine (module M00020, partly present):
1. 3-Phospho-D-glycerate => 3-Phosphonooxypyruvate. 3-Phospho-D-glycerate + NAD+ <=> 3-Phosphonooxypyruvate + NADH + H+ (R01513, EC 1.1.1.95). Catalysed by D-3-phosphoglycerate dehydrogenase / 2-oxoglutarate reductase: EJ994_03570, EJ994_05170, EJ994_11395, EJ994_11805.
2. 3-Phosphonooxypyruvate => O-Phospho-L-serine. O-Phospho-L-serine + 2-Oxoglutarate <=> 3-Phosphonooxypyruvate + L-Glutamate (R04173, EC 2.6.1.52). Catalysed by phosphoserine aminotransferase: serC (EJ994_05165).
3. O-Phospho-L-serine => L-Serine. Reaction R00582.

C4-dicarboxylic acid cycle, phosphoenolpyruvate carboxykinase type (module M00170, partly present):
1. Phosphoenolpyruvate => Oxaloacetate. Orthophosphate + Oxaloacetate <=> H2O + Phosphoenolpyruvate + CO2 (R00345, EC 4.1.1.31). Catalysed by phosphoenolpyruvate carboxylase: EJ994_01460.
2. Oxaloacetate <=> L-Aspartate. Reaction R00355.
3. L-Aspartate <=> Oxaloacetate. Reaction R00355.
4. Oxaloacetate => Phosphoenolpyruvate. ATP + Oxaloacetate <=> ADP + Phosphoenolpyruvate + CO2 (R00341, EC 4.1.1.49). Catalysed by phosphoenolpyruvate carboxykinase (ATP): pckA (EJ994_15560).

Further reactions:
Acetyl-CoA => Malonyl-CoA. ATP + Acetyl-CoA + HCO3- <=> ADP + Orthophosphate + Malonyl-CoA (R00742, EC 6.4.1.2). Catalysed by acetyl-CoA carboxylase, biotin carboxylase subunit: accC (EJ994_13685); acetyl-CoA carboxylase carboxyl transferase subunit alpha: EJ994_07330; acetyl-CoA carboxylase carboxyl transferase subunit beta: EJ994_00915; acetyl-CoA carboxylase biotin carboxyl carrier protein: accB (EJ994_13680).
Crotonoyl-CoA <=> (S)-3-Hydroxybutanoyl-CoA. (S)-3-Hydroxybutanoyl-CoA <=> Crotonoyl-CoA + H2O (R03026, EC 4.2.1.150). Catalysed by short-chain-enoyl-CoA hydratase: EJ994_12370.
(S)-3-Hydroxybutanoyl-CoA <=> Acetoacetyl-CoA. (S)-3-Hydroxybutanoyl-CoA + NAD+ <=> Acetoacetyl-CoA + NADH + H+ (R01975, EC 1.1.1.35). Catalysed by 3-hydroxyacyl-CoA dehydrogenase: EJ994_03215.
Acetoacetyl-CoA <=> Acetyl-CoA. 2 Acetyl-CoA <=> CoA + Acetoacetyl-CoA (R00238, EC 2.3.1.9). Catalysed by acetyl-CoA C-acetyltransferase: EJ994_02520.
(2S)-Ethylmalonyl-CoA <=> (2R)-Ethylmalonyl-CoA (R09979, EC 5.1.99.1). Catalysed by methylmalonyl-CoA/ethylmalonyl-CoA epimerase: mce.
Glycine => L-Serine. 5,10-Methylenetetrahydrofolate + Glycine + H2O <=> Tetrahydrofolate + L-Serine (R00945, EC 2.1.2.1). Catalysed by glycine hydroxymethyltransferase: EJ994_04010.
Coenzyme M 7-mercaptoheptanoylthreonine-phosphate heterodisulfide => Coenzyme B + Coenzyme M. Coenzyme M 7-mercaptoheptanoylthreonine-phosphate heterodisulfide + Dihydromethanophenazine <=> Coenzyme B + Coenzyme M + Methanophenazine (R04540, EC 1.8.98.1). Catalysed by heterodisulfide reductase subunit D: EJ994_06665.
Acetate => Acetyl-CoA. ATP + Acetate + CoA <=> AMP + Diphosphate + Acetyl-CoA (R00235, EC 6.2.1.1). Catalysed by acetyl-CoA synthetase: acs (EJ994_06830).
10-Formyltetrahydrofolate => 5,10-Methenyltetrahydrofolate. 5,10-Methenyltetrahydrofolate + H2O <=> 10-Formyltetrahydrofolate + H+ (R01655, EC 3.5.4.9). Catalysed by methylenetetrahydrofolate dehydrogenase (NADP+) / methenyltetrahydrofolate cyclohydrolase: EJ994_09005.
5,10-Methenyltetrahydrofolate => 5,10-Methylenetetrahydrofolate. 5,10-Methylenetetrahydrofolate + NADP+ <=> 5,10-Methenyltetrahydrofolate + NADPH (R01220, EC 1.5.1.5). Catalysed by methylenetetrahydrofolate dehydrogenase (NADP+) / methenyltetrahydrofolate cyclohydrolase: EJ994_09005.
5,10-Methylenetetrahydrofolate => 5-Methyltetrahydrofolate. 5-Methyltetrahydrofolate + NAD+ <=> 5,10-Methylenetetrahydrofolate + NADH + H+ (R07168, EC 1.5.1.54). Catalysed by methylenetetrahydrofolate reductase (NADH): metF (EJ994_00580).
Propanoyl-CoA => Propenoyl-CoA. Propanoyl-CoA + Oxygen <=> Propenoyl-CoA + Hydrogen peroxide (R12356, EC 1.3.3.6). Catalysed by acyl-CoA oxidase: EJ994_09865.
(S)-Malate <=> Pyruvate + CO2. (S)-Malate + NADP+ <=> Pyruvate + CO2 + NADPH + H+ (R00216, EC 1.1.1.40). Catalysed by malate dehydrogenase (oxaloacetate-decarboxylating)(NADP+): EJ994_09840.
L-Serine => O-Acetyl-L-serine. L-Serine + Acetyl-CoA <=> O-Acetyl-L-serine + CoA (R00586, EC 2.3.1.30). Catalysed by serine O-acetyltransferase: EJ994_04835, EJ994_06470.
D-Ribose 5-phosphate <=> 5-Phospho-alpha-D-ribose 1-diphosphate. ATP + D-Ribose 5-phosphate <=> AMP + 5-Phospho-alpha-D-ribose 1-diphosphate (R01049, EC 2.7.6.1). Catalysed by ribose-phosphate pyrophosphokinase: EJ994_11325.
Pyruvate => Acetyl-CoA. Pyruvate + CoA + NAD+ <=> Acetyl-CoA + CO2 + NADH + H+ (R00209, EC 1.2.1.104). Catalysed by pyruvate dehydrogenase E1 component subunit alpha: pdhA (EJ994_00305); pyruvate dehydrogenase E1 component subunit beta: EJ994_00425; dihydrolipoyl dehydrogenase: lpdA; pyruvate dehydrogenase E2 component (dihydrolipoyllysine-residue acetyltransferase): EJ994_00310.
Butanoyl-CoA => Crotonoyl-CoA. Butanoyl-CoA + FAD <=> FADH2 + Crotonoyl-CoA (R01175, EC 1.3.3.6). Catalysed by acyl-CoA oxidase: EJ994_09865.
(S)-3-Hydroxybutanoyl-CoA <=> Acetoacetyl-CoA. (S)-3-Hydroxybutanoyl-CoA + NADP+ <=> Acetoacetyl-CoA + NADPH + H+ (R01976, EC 1.1.1.157). Catalysed by 3-hydroxybutyryl-CoA dehydrogenase: EJ994_03955.
D-Glyceraldehyde 3-phosphate => 3-Phospho-D-glycerate. D-Glyceraldehyde 3-phosphate + NADP+ + H2O <=> 3-Phospho-D-glycerate + NADPH + H+ (R01058, EC 1.2.1.9). Catalysed by glyceraldehyde-3-phosphate dehydrogenase (NADP+): EJ994_05825.
2-Oxoglutarate => Succinyl-CoA. 2-Oxoglutarate + CoA + NAD+ <=> Succinyl-CoA + CO2 + NADH + H+ (R08549, EC 1.2.1.105). Catalysed by 2-oxoglutarate dehydrogenase E1 component: EJ994_10105; dihydrolipoyl dehydrogenase: lpdA; 2-oxoglutarate dehydrogenase E2 component (dihydrolipoamide succinyltransferase): EJ994_01850, odhB.
alpha-D-Glucose 6-phosphate <=> beta-D-Fructose 6-phosphate (R02740, EC 5.3.1.9). Catalysed by glucose-6-phosphate isomerase: EJ994_14905.
L-Serine => Ammonia + Pyruvate. L-Serine <=> Pyruvate + Ammonia (R00220, EC 4.3.1.17, 4.3.1.19). Catalysed by L-serine dehydratase: EJ994_06390; threonine dehydratase: ilvA (EJ994_05830).
D-Gluconic acid => 6-Phospho-D-gluconate. ATP + D-Gluconic acid <=> ADP + 6-Phospho-D-gluconate (R01737, EC 2.7.1.12). Catalysed by gluconokinase: EJ994_03925.

Modules complete in this genome:
Citrate cycle, first carbon oxidation, oxaloacetate => 2-oxoglutarate (M00010)
Citrate cycle, second carbon oxidation, 2-oxoglutarate => oxaloacetate (M00011)
Glycolysis, core module involving three-carbon compounds (M00002)
Pentose phosphate pathway (Pentose phosphate cycle) (M00004)
PRPP biosynthesis, ribose-5P => PRPP (M00005)
Pentose phosphate pathway, oxidative phase, glucose-6P => ribulose-5P (M00006)
Glycolysis (Embden-Meyerhof pathway), glucose => pyruvate (M00001)
Pentose phosphate pathway, non-oxidative phase, fructose-6P => ribose-5P (M00007)
Propanoyl-CoA metabolism, propanoyl-CoA => succinyl-CoA (M00741)
Glycine cleavage system (M00621)
Phosphate acetyltransferase-acetate kinase pathway, acetyl-CoA => acetate (M00579)
CAM (Crassulacean acid metabolism), dark (M00168)
Pyruvate oxidation, pyruvate => acetyl-CoA (M00307)
